# Cardiolipin Biosynthesis CL(a-13:0/a-13:0/a-17:0/25:0) (SMP0350063)

Organism: Homo sapiens
Category: Metabolite Pathway / Metabolic

## Reactions among these elements
1. Dihydroxyacetone phosphate + NADH => Glycerol 3-phosphate + NAD; catalysed by Glycerol-3-phosphate dehydrogenase [NAD(+)], cytoplasmic (GPD1)
2. Anteisotridecanoyl-CoA + Glycerol 3-phosphate => Coenzyme A + LysoPA(a-13:0/0:0); catalysed by Glycerol-3-phosphate acyltransferase (GPAM)
3. LysoPA(a-13:0/0:0) + Anteisotridecanoyl-CoA => PA(a-13:0/a-13:0) + Coenzyme A; catalysed by 1-Acyl-sn-glycerol-3-phosphate acyltransferase epsilon (AGPAT5)
4. Cytidine triphosphate + PA(a-13:0/a-13:0) => Pyrophosphate + CDP-DG(a-13:0/a-13:0); catalysed by Phosphatidate cytidylyltransferase 2 (CDS2)
5. CDP-DG(a-13:0/a-13:0) + Glycerol 3-phosphate => PGP(a-13:0/a-13:0) + Cytidine monophosphate; catalysed by CDP-diacylglycerol--glycerol-3-phosphate 3-phosphatidyltransferase, mitochondrial (PGS1)

## Proteins
Glycerol-3-phosphate dehydrogenase [NAD(+)], cytoplasmic (GPD1, P21695); 1-Acyl-sn-glycerol-3-phosphate acyltransferase epsilon (AGPAT5, Q9NUQ2); Phosphatidate cytidylyltransferase 2 (CDS2, O95674); CDP-diacylglycerol--glycerol-3-phosphate 3-phosphatidyltransferase, mitochondrial (PGS1, Q32NB8); Phosphatidylglycerophosphatase and protein-tyrosine phosphatase 1 (PTPMT1, Q8WUK0); Cardiolipin synthase (CRLS1, Q9UJA2); Glycerol-3-phosphate acyltransferase

## Genes in the diagram
GPAM

## Metabolites
Anteisotridecanoyl-CoA; CDP-DG(a-13:0/a-13:0); Coenzyme A; Cytidine monophosphate; Cytidine triphosphate; Dihydroxyacetone phosphate; Glycerol 3-phosphate; Hydrogen Ion; LysoPA(a-13:0/0:0); NAD; NADH; PA(a-13:0/a-13:0); PG(16:0/16:0); PGP(a-13:0/a-13:0); Phosphate; Pyrophosphate; Water

## Summary
Cardiolipin (CL) is an important component of the inner mitochondrial membrane where it constitutes about 20% of the total lipid composition. It is essential for the optimal function of numerous enzymes that are involved in mitochondrial energy metabolism (Wikipedia). Cardiolipin biosynthesis occurs mainly in the mitochondria, but there also exists an alternative synthesis route for CDP-diacylglycerol that takes place in the endoplasmic reticulum. This second route may supplement this pathway. All membrane-localized enzymes are coloured dark green in the image. First, dihydroxyacetone phosphate (or glycerone phosphate) from glycolysis is used by the cytosolic enzyme glycerol-3-phosphate dehydrogenase [NAD(+)] to synthesize sn-glycerol 3-phosphate. Second, the mitochondrial outer membrane enzyme glycerol-3-phosphate acyltransferase esterifies an acyl-group to the sn-1 position of sn-glycerol 3-phosphate to form 1-acyl-sn-glycerol 3-phosphate (lysophosphatidic acid or LPA). Third, the enzyme 1-acyl-sn-glycerol-3-phosphate acyltransferase converts LPA into phosphatidic acid (PA or 1,2-diacyl-sn-glycerol 3-phosphate) by esterifying an acyl-group to the sn-2 position of the glycerol backbone. PA is then transferred to the inner mitochondrial membrane to continue cardiolipin synthesis. Fourth, magnesium-dependent phosphatidate cytidylyltransferase catalyzes the conversion of PA into CDP-diacylglycerol. Fifth, CDP-diacylglycerol--glycerol-3-phosphate 3-phosphatidyltransferase synthesizes phosphatidylglycerophosphate (PGP). Sixth, phosphatidylglycerophosphatase and protein-tyrosine phosphatase dephosphorylates PGP to form phosphatidylglycerol (PG). Last, cardiolipin synthase catalyzes the synthesis of cardiolipin by transferring a phosphatidyl group from a second CDP-diacylglycerol to PG. It requires a divalent metal cation cofactor.

## References
PMID 16678169, PMID 21173190, PMID 22409430, PMID 16460752, PMID 24549054, PMID 7772607, PMID 14702039, PMID 17974005